Transport, Outer Membrane Porin in an organism or community that the file does not name (part 2 of 2)
Subsystem of iECIAI39_1322 (pascalaldo/bigg_models_data), a genome-scale metabolic model of an organism or community that the file does not name. It holds 289 reactions and 8 genes.
The model file names no subsystems; reactions are grouped by the subsystem or pathway that their identifiers have in BiGG, VMH, KEGG or MetaCyc, so a group may be only a fragment of its pathway.

reaction | equation | compartment | EC | gene rule | PMID
H2O2tex: hydrogen peroxide transport via diffusion (external) | Hydrogen peroxide [extracellular space] <=> Hydrogen peroxide [periplasm] | several | - | ECIAI39_0410 or ECIAI39_2218 or ECIAI39_1697 or ECIAI39_2352 | -
H2Otex: H2O transport via diffusion (extracellular to periplasm) | H2O [extracellular space] <=> H2O [periplasm] | several | - | ECIAI39_2190 or ECIAI39_3125 or ECIAI39_2352 or ECIAI39_0410 or ECIAI39_1671 or ECIAI39_1697 or ECIAI39_2218 (can also be spontaneous) | -
H2Stex: h2s transport via diffusion (extracellular to periplasm) | Hydrogen sulfide [extracellular space] <=> Hydrogen sulfide [periplasm] | several | - | ECIAI39_0410 or ECIAI39_2218 or ECIAI39_1697 or ECIAI39_2352 | -
H2tex: hydrogen transport via diffusion (extracellular to periplasm) | H2 [extracellular space] <=> H2 [periplasm] | several | - | ECIAI39_0410 or ECIAI39_2218 or ECIAI39_1697 or ECIAI39_2352 | -
HCINNMtex: 3-hydroxycinnamic acid transport via diffusion (extracellular to periplasm) | 3-hydroxycinnamic acid [extracellular space] <=> 3-hydroxycinnamic acid [periplasm] | several | - | ECIAI39_0410 or ECIAI39_2218 or ECIAI39_1697 or ECIAI39_2352 | -
HG2tex: mercury (Hg+2) transport via diffusion (extracellular to periplasm) | Hg2+ [extracellular space] <=> Hg2+ [periplasm] | several | - | ECIAI39_0410 or ECIAI39_2218 or ECIAI39_1697 or ECIAI39_2352 | -
HIStex: L-histidine transport via diffusion (extracellular to periplasm) | L-Histidine [extracellular space] <=> L-Histidine [periplasm] | several | - | ECIAI39_0410 or ECIAI39_2218 or ECIAI39_1697 or ECIAI39_2352 | -
HOMtex: L-homoserine transport via diffusion (extracellular to periplasm) | L-Homoserine [extracellular space] <=> L-Homoserine [periplasm] | several | - | ECIAI39_0410 or ECIAI39_2218 or ECIAI39_1697 or ECIAI39_2352 | -
HPPPNtex: 3-(3-hydroxyphenyl)propionate transport via diffusion (extracellular to periplasm) | 3-(3-hydroxy-phenyl)propionate [extracellular space] <=> 3-(3-hydroxy-phenyl)propionate [periplasm] | several | - | ECIAI39_2218 or ECIAI39_1697 or ECIAI39_2352 or ECIAI39_0410 | -
HXAtex: Hexanoate transport via diffusion (extracellular to periplasm) | Hexanoate (n-C6:0) [extracellular space] <=> Hexanoate (n-C6:0) [periplasm] | several | - | ECIAI39_2352 or ECIAI39_0410 or ECIAI39_2218 or ECIAI39_1697 | -
HYXNtex: Hypoxanthine transport via diffusion (extracellular to periplasm) | Hypoxanthine [extracellular space] <=> Hypoxanthine [periplasm] | several | - | ECIAI39_0410 or ECIAI39_2218 or ECIAI39_1697 or ECIAI39_2352 | -
Htex: proton transport via diffusion (extracellular to periplasm) | H+ [extracellular space] <=> H+ [periplasm] | several | - | ECIAI39_2218 or ECIAI39_1697 or ECIAI39_2352 or ECIAI39_0410 | -
IDONtex: L-idonate transport via diffusion (extracellular to periplasm) | L-Idonate [extracellular space] <=> L-Idonate [periplasm] | several | - | ECIAI39_0410 or ECIAI39_2218 or ECIAI39_1697 or ECIAI39_2352 | -
ILEtex: L-isoleucine transport via diffusion (extracellular to periplasm) | L-Isoleucine [extracellular space] <=> L-Isoleucine [periplasm] | several | - | ECIAI39_0410 or ECIAI39_2218 or ECIAI39_1697 or ECIAI39_2352 | -
IMPtex: IMP transport via diffusion (extracellular to periplasm) | IMP [extracellular space] <=> IMP [periplasm] | several | - | ECIAI39_0410 or ECIAI39_2218 or ECIAI39_1697 or ECIAI39_2352 | -
INDOLEtex: Indole transport via diffusion (extracellular to periplasm) | Indole [extracellular space] <=> Indole [periplasm] | several | - | ECIAI39_0410 or ECIAI39_2218 or ECIAI39_1697 or ECIAI39_2352 | -
INSTtex: inositol transport via diffusion (extracellular to periplasm) | myo-Inositol [extracellular space] <=> myo-Inositol [periplasm] | several | - | ECIAI39_0410 or ECIAI39_2218 or ECIAI39_1697 or ECIAI39_2352 | -
ISETACtex: isethionate transport via diffusion (extracellular to periplasm) | Isethionic acid [extracellular space] <=> Isethionic acid [periplasm] | several | - | ECIAI39_0410 or ECIAI39_2218 or ECIAI39_1697 or ECIAI39_2352 | -
Ktex: potassium transport via diffusion (extracellular to periplasm) | potassium [extracellular space] <=> potassium [periplasm] | several | - | ECIAI39_0410 or ECIAI39_2218 or ECIAI39_1697 or ECIAI39_2352 | -
LALADGLUtex: L-alanyl-D-glutamate transport via diffusion (extracellular to periplasm) | L-alanine-D-glutamate [extracellular space] <=> L-alanine-D-glutamate [periplasm] | several | - | ECIAI39_2352 or ECIAI39_1697 or ECIAI39_0410 or ECIAI39_2218 | -
LALALGLUtex: L-alanyl-L-glutamate transport via diffusion (extracellular to periplasm) | L-alanine-L-glutamate [extracellular space] <=> L-alanine-L-glutamate [periplasm] | several | - | ECIAI39_2352 or ECIAI39_1697 or ECIAI39_0410 or ECIAI39_2218 | -
LCTStex: Lactose transport via diffusion (extracellular to periplasm) | Lactose [extracellular space] <=> Lactose [periplasm] | several | - | ECIAI39_0410 or ECIAI39_2218 or ECIAI39_1697 or ECIAI39_2352 | -
LEUtex: L-leucine transport via diffusion (extracellular to periplasm) | L-Leucine [extracellular space] <=> L-Leucine [periplasm] | several | - | ECIAI39_0410 or ECIAI39_2218 or ECIAI39_1697 or ECIAI39_2352 | -
LIPOtex: lipoate transport via diffusion (extracellular to periplasm) | Lipoate [extracellular space] <=> Lipoate [periplasm] | several | - | ECIAI39_1697 or ECIAI39_2352 or ECIAI39_2218 or ECIAI39_0410 | -
LYStex: L-lysine transport via diffusion (extracellular to periplasm) | L-Lysine [extracellular space] <=> L-Lysine [periplasm] | several | - | ECIAI39_0410 or ECIAI39_2218 or ECIAI39_1697 or ECIAI39_2352 | -
LYXtex: L-Lyxose transport via diffusion (extracellular to periplasm) | L-Lyxose [extracellular space] <=> L-Lyxose [periplasm] | several | - | ECIAI39_0410 or ECIAI39_2218 or ECIAI39_1697 or ECIAI39_2352 | -
MALDtex: D-Malate transport via diffusion (extracellular to periplasm) | D-Malate [extracellular space] <=> D-Malate [periplasm] | several | - | ECIAI39_2352 or ECIAI39_1697 or ECIAI39_0410 or ECIAI39_2218 | -
MALtex: Malate transport via diffusion (extracellular to periplasm) | L-Malate [extracellular space] <=> L-Malate [periplasm] | several | - | ECIAI39_0410 or ECIAI39_2218 or ECIAI39_1697 or ECIAI39_2352 | -
MAN6Ptex: Mannose 6-phosphate transport via diffusion (extracellular to periplasm) | D-Mannose 6-phosphate [extracellular space] <=> D-Mannose 6-phosphate [periplasm] | several | - | ECIAI39_0410 or ECIAI39_2218 or ECIAI39_1697 or ECIAI39_2352 | -
MANGLYCtex: 2-O-alpha-mannosyl-D-glycerate transport via diffusion (extracellular to periplasm) | 2(alpha-D-Mannosyl)-D-glycerate [extracellular space] <=> 2(alpha-D-Mannosyl)-D-glycerate [periplasm] | several | - | ECIAI39_0410 or ECIAI39_2218 or ECIAI39_1697 or ECIAI39_2352 | -
MANtex: D-mannose transport via diffusion (extracellular to periplasm) | D-Mannose [extracellular space] <=> D-Mannose [periplasm] | several | - | ECIAI39_0410 or ECIAI39_2218 or ECIAI39_1697 or ECIAI39_2352 | -
MELIBtex: melibiose transport via diffusion (extracellular to periplasm) | Melibiose [extracellular space] <=> Melibiose [periplasm] | several | - | ECIAI39_0410 or ECIAI39_2218 or ECIAI39_1697 or ECIAI39_2352 | -
MEOHtex: Methanol transport via diffusion (extracellular to periplasm) | Methanol [extracellular space] <=> Methanol [periplasm] | several | - | ECIAI39_1697 or ECIAI39_2218 or ECIAI39_2352 or ECIAI39_0410 | -
METDtex: D-methionine transport via diffusion (extracellular to periplasm) | D-Methionine [extracellular space] <=> D-Methionine [periplasm] | several | - | ECIAI39_0410 or ECIAI39_2218 or ECIAI39_1697 or ECIAI39_2352 | -
METSOX1tex: L-methionine S-oxide diffusion (extracellular) | L-Methionine Sulfoxide [extracellular space] <=> L-Methionine Sulfoxide [periplasm] | several | - | ECIAI39_0410 or ECIAI39_2218 or ECIAI39_1697 or ECIAI39_2352 | -
METSOX2tex: L-methionine R-oxide diffusion (extracellular) | L-methionine-R-sulfoxide [extracellular space] <=> L-methionine-R-sulfoxide [periplasm] | several | - | ECIAI39_0410 or ECIAI39_2218 or ECIAI39_1697 or ECIAI39_2352 | -
METtex: L-methionine transport via diffusion (extracellular to periplasm) | L-Methionine [extracellular space] <=> L-Methionine [periplasm] | several | - | ECIAI39_0410 or ECIAI39_2218 or ECIAI39_1697 or ECIAI39_2352 | -
MG2tex: magnesium (Mg+2) transport via diffusion (extracellular to periplasm) | magnesium [extracellular space] <=> magnesium [periplasm] | several | - | ECIAI39_0410 or ECIAI39_2218 or ECIAI39_1697 or ECIAI39_2352 | -
MINCYCtex: Minocycline transport via diffusion (extracellular to periplasm) | minocycline [extracellular space] <=> minocycline [periplasm] | several | - | ECIAI39_1697 or ECIAI39_2352 or ECIAI39_2218 or ECIAI39_0410 | -
MMETtex: S-methyl-L-methionine transport via diffusion (extracellular to periplasm) | S-Methyl-L-methionine [extracellular space] <=> S-Methyl-L-methionine [periplasm] | several | - | ECIAI39_0410 or ECIAI39_2218 or ECIAI39_1697 or ECIAI39_2352 | -
MNLtex: mannitol transport via diffusion (extracellular to periplasm) | D-Mannitol [extracellular space] <=> D-Mannitol [periplasm] | several | - | ECIAI39_0410 or ECIAI39_2218 or ECIAI39_1697 or ECIAI39_2352 | -
MNtex: Manganese (Mn+2) transport via diffusion (extracellular to periplasm) | Mn2+ [extracellular space] <=> Mn2+ [periplasm] | several | - | ECIAI39_0410 or ECIAI39_2218 or ECIAI39_1697 or ECIAI39_2352 | -
MOBDtex: molybdate transport via diffusion (extracellular to periplasm) | Molybdate [extracellular space] <=> Molybdate [periplasm] | several | - | ECIAI39_0410 or ECIAI39_2218 or ECIAI39_1697 or ECIAI39_2352 | -
MSO3tex: methanesulfonate transport via diffusion (extracellular to periplasm) | methanesulfonate [extracellular space] <=> methanesulfonate [periplasm] | several | - | ECIAI39_0410 or ECIAI39_2218 or ECIAI39_1697 or ECIAI39_2352 | -
N2Otex: nitrious oxide transport via diffusion (extracellular to periplasm) | Nitrous oxide [extracellular space] <=> Nitrous oxide [periplasm] | several | - | ECIAI39_0410 or ECIAI39_2218 or ECIAI39_1697 or ECIAI39_2352 | -
NACtex: Nicotinic acid transport via diffusion (extracellular to periplasm) | Nicotinate [extracellular space] <=> Nicotinate [periplasm] | several | - | ECIAI39_0410 or ECIAI39_2218 or ECIAI39_1697 or ECIAI39_2352 | -
NAtex: sodium transport via diffusion (extracellular to periplasm) | Sodium [extracellular space] <=> Sodium [periplasm] | several | - | ECIAI39_0410 or ECIAI39_2218 or ECIAI39_1697 or ECIAI39_2352 | -
NH4tex: ammonia transport via diffusion (extracellular to periplasm) | Ammonium [extracellular space] <=> Ammonium [periplasm] | several | - | ECIAI39_0410 or ECIAI39_2218 or ECIAI39_1697 or ECIAI39_2352 | -
NI2tex: nickel transport via diffusion (extracellular to periplasm) | nickel [extracellular space] <=> nickel [periplasm] | several | - | ECIAI39_0410 or ECIAI39_2218 or ECIAI39_1697 or ECIAI39_2352 | -
NMNtex: NMN transport via diffusion (extracellular to periplasm) | NMN [extracellular space] <=> NMN [periplasm] | several | - | ECIAI39_0410 or ECIAI39_2218 or ECIAI39_1697 or ECIAI39_2352 | -
NO2tex: nitrite transport via diffusion (extracellular to periplasm) | Nitrite [extracellular space] <=> Nitrite [periplasm] | several | - | ECIAI39_0410 or ECIAI39_2218 or ECIAI39_1697 or ECIAI39_2352 | -
NO3tex: nitrate transport via diffusion (extracellular to periplasm) | Nitrate [extracellular space] <=> Nitrate [periplasm] | several | - | ECIAI39_1697 or ECIAI39_0410 or ECIAI39_2218 or ECIAI39_2352 | -
NOtex: nitric oxide transport via diffusion (extracellular to periplasm) | Nitric oxide [extracellular space] <=> Nitric oxide [periplasm] | several | - | ECIAI39_0410 or ECIAI39_2218 or ECIAI39_1697 or ECIAI39_2352 | -
O2Stex: superoxide anion transport via diffusion (extracellular to periplasm) | Superoxide anion [extracellular space] <=> Superoxide anion [periplasm] | several | - | ECIAI39_1697 or ECIAI39_2352 or ECIAI39_0410 or ECIAI39_2218 | -
O2tex: oxygen transport via diffusion (extracellular to periplasm) | O2 [extracellular space] <=> O2 [periplasm] | several | - | ECIAI39_0410 or ECIAI39_2218 or ECIAI39_1697 or ECIAI39_2352 | -
OCTAtex: Octanoate transport via diffusion (extracellular to periplasm) | octanoate (n-C8:0) [extracellular space] <=> octanoate (n-C8:0) [periplasm] | several | - | ECIAI39_0410 or ECIAI39_2218 or ECIAI39_1697 or ECIAI39_2352 | -
ORNtex: ornithine transport via diffusion (extracellular to periplasm) | Ornithine [extracellular space] <=> Ornithine [periplasm] | several | - | ECIAI39_0410 or ECIAI39_2218 or ECIAI39_1697 or ECIAI39_2352 | -
OROTtex: Orotate transport via diffusion (extracellular to periplasm) | Orotate [extracellular space] <=> Orotate [periplasm] | several | - | ECIAI39_2352 or ECIAI39_1697 or ECIAI39_2218 or ECIAI39_0410 | -
PACALDtex: phenethylacetaldehyde transport via diffusion (extracellular to periplasm) | Phenylacetaldehyde [extracellular space] <=> Phenylacetaldehyde [periplasm] | several | - | ECIAI39_0410 or ECIAI39_2218 or ECIAI39_1697 or ECIAI39_2352 | -
PEAMNtex: phenethylamine transport via diffusion (extracellular to periplasm) | Phenethylamine [extracellular space] <=> Phenethylamine [periplasm] | several | - | ECIAI39_0410 or ECIAI39_2218 or ECIAI39_1697 or ECIAI39_2352 | -
PHEtex: L-phenylalanine transport via diffusion (extracellular to periplasm) | L-Phenylalanine [extracellular space] <=> L-Phenylalanine [periplasm] | several | - | ECIAI39_0410 or ECIAI39_2218 or ECIAI39_1697 or ECIAI39_2352 | -
PItex: phosphate transport via diffusion (extracellular to periplasm) | Phosphate [extracellular space] <=> Phosphate [periplasm] | several | - | ECIAI39_0410 or ECIAI39_2218 or ECIAI39_1697 or ECIAI39_2352 | -
PNTOtex: Pantothenate transport via diffusion (extracellular to periplasm) | (R)-Pantothenate [extracellular space] <=> (R)-Pantothenate [periplasm] | several | - | ECIAI39_0410 or ECIAI39_2218 or ECIAI39_1697 or ECIAI39_2352 | -
PPALtex: propanal transport via diffusion (extracellular to periplasm) | Propanal [extracellular space] <=> Propanal [periplasm] | several | - | ECIAI39_0410 or ECIAI39_2218 or ECIAI39_1697 or ECIAI39_2352 | -
PPAtex: propionate transport via diffusion | Propionate (n-C3:0) [extracellular space] <=> Propionate (n-C3:0) [periplasm] | several | - | ECIAI39_1697 or ECIAI39_2218 or ECIAI39_2352 or ECIAI39_0410 | -
PPPNtex: 3-phenylpropionate transport via diffusion (extracellular to periplasm) | Phenylpropanoate [extracellular space] <=> Phenylpropanoate [periplasm] | several | - | ECIAI39_0410 or ECIAI39_2218 or ECIAI39_1697 or ECIAI39_2352 | -
PPTtex: Phosphonate transport via diffusion (extracellular to periplasm) | Phosphonate [extracellular space] <=> Phosphonate [periplasm] | several | - | ECIAI39_0410 or ECIAI39_2218 or ECIAI39_1697 or ECIAI39_2352 | -
PROGLYtex: L-Prolinylglycine transport via diffusion (extracellular to periplasm) | L-Prolinylglycine [extracellular space] <=> L-Prolinylglycine [periplasm] | several | - | ECIAI39_0410 or ECIAI39_2218 or ECIAI39_1697 or ECIAI39_2352 | -
PROtex: L-proline transport via diffusion (extracellular to periplasm) | L-Proline [extracellular space] <=> L-Proline [periplasm] | several | - | ECIAI39_1697 or ECIAI39_2352 or ECIAI39_0410 or ECIAI39_2218 | -
PSCLYStex: psicoselysine transporter via diffusion (extracellular) | psicoselysine [extracellular space] <=> psicoselysine [periplasm] | several | - | ECIAI39_2352 or ECIAI39_1697 or ECIAI39_0410 or ECIAI39_2218 | -
PSERtex: phospho-L-serine transport via diffusion (extracellular to periplasm) | O-Phospho-L-serine [extracellular space] <=> O-Phospho-L-serine [periplasm] | several | - | ECIAI39_0410 or ECIAI39_2218 or ECIAI39_1697 or ECIAI39_2352 | -
PTRCtex: putrescine transport via diffusion (extracellular to periplasm) | Putrescine [extracellular space] <=> Putrescine [periplasm] | several | - | ECIAI39_0410 or ECIAI39_2218 or ECIAI39_1697 or ECIAI39_2352 | -
PYDAMtex: pyridoxamine transport via diffusion (extracellular) | Pyridoxamine [extracellular space] <=> Pyridoxamine [periplasm] | several | - | ECIAI39_2352 or ECIAI39_2218 or ECIAI39_1697 or ECIAI39_0410 | -
PYDXNtex: pyridoxine transport via diffusion (extracellular) | Pyridoxine [extracellular space] <=> Pyridoxine [periplasm] | several | - | ECIAI39_2352 or ECIAI39_2218 or ECIAI39_1697 or ECIAI39_0410 | -
PYDXtex: pyridoxal transport via diffusion (extracellular) | Pyridoxal [extracellular space] <=> Pyridoxal [periplasm] | several | - | ECIAI39_2352 or ECIAI39_2218 or ECIAI39_1697 or ECIAI39_0410 | -
PYRtex: pyruvate transport via diffusion (extracellular to periplasm) | Pyruvate [extracellular space] <=> Pyruvate [periplasm] | several | - | ECIAI39_0410 or ECIAI39_2218 or ECIAI39_1697 or ECIAI39_2352 | -
QUIN2tex: Quinate transport via diffusion (extracellular to periplasm) | Quinate [extracellular space] <=> Quinate [periplasm] | several | - | ECIAI39_2352 or ECIAI39_1697 or ECIAI39_0410 or ECIAI39_2218 | -
R5Ptex: Ribose 5-phosphate transport via diffusion (extracellular to periplasm) | alpha-D-Ribose 5-phosphate [extracellular space] <=> alpha-D-Ribose 5-phosphate [periplasm] | several | - | ECIAI39_0410 or ECIAI39_2218 or ECIAI39_1697 or ECIAI39_2352 | -
RIBtex: ribose transport via diffusion (extracellular to periplasm) | D-Ribose [extracellular space] <=> D-Ribose [periplasm] | several | - | ECIAI39_0410 or ECIAI39_2218 or ECIAI39_1697 or ECIAI39_2352 | -
RMNtex: L-rhamnose transport via diffusion (extracellular to periplasm) | L-Rhamnose [extracellular space] <=> L-Rhamnose [periplasm] | several | - | ECIAI39_2352 or ECIAI39_0410 or ECIAI39_2218 or ECIAI39_1697 | -
SBTtex: D-sorbitol transport via diffusion (extracellular to periplasm) | D-Sorbitol [extracellular space] <=> D-Sorbitol [periplasm] | several | - | ECIAI39_0410 or ECIAI39_2218 or ECIAI39_1697 or ECIAI39_2352 | -
SELtex: selenate transport via diffusion (extracellular to periplasm) | Selenate [extracellular space] <=> Selenate [periplasm] | several | - | ECIAI39_1697 or ECIAI39_2218 or ECIAI39_2352 or ECIAI39_0410 | -
SERtex: L-serine transport via diffusion (extracellular to periplasm) | L-Serine [extracellular space] <=> L-Serine [periplasm] | several | - | ECIAI39_0410 or ECIAI39_2218 or ECIAI39_1697 or ECIAI39_2352 | -
SKMtex: shikimate transport via diffusion (extracellular to periplasm) | Shikimate [extracellular space] <=> Shikimate [periplasm] | several | - | ECIAI39_0410 or ECIAI39_2218 or ECIAI39_1697 or ECIAI39_2352 | -
SLNTtex: selenite transport via diffusion (extracellular to periplasm) | selenite [extracellular space] <=> selenite [periplasm] | several | - | ECIAI39_1697 or ECIAI39_2218 or ECIAI39_2352 or ECIAI39_0410 | -
SO2tex: SO2 transport via diffusion (extracellular to periplasm) | sulfur dioxide [extracellular space] <=> sulfur dioxide [periplasm] | several | - | ECIAI39_0410 or ECIAI39_2218 or ECIAI39_1697 or ECIAI39_2352 | -
SO3tex: sulfite transport via diffusion (extracellular to periplasm) | Sulfite [extracellular space] <=> Sulfite [periplasm] | several | - | ECIAI39_0410 or ECIAI39_2218 or ECIAI39_1697 or ECIAI39_2352 | -
SO4tex: sulfate transport via diffusion (extracellular to periplasm) | Sulfate [extracellular space] <=> Sulfate [periplasm] | several | - | ECIAI39_0410 or ECIAI39_2218 or ECIAI39_1697 or ECIAI39_2352 | -
SPMDtex: spermidine transport via diffusion (extracellular to periplasm) | Spermidine [extracellular space] <=> Spermidine [periplasm] | several | - | ECIAI39_0410 or ECIAI39_2218 or ECIAI39_1697 or ECIAI39_2352 | -
SUCCtex: succinate transport via diffusion (extracellular to periplasm) | Succinate [extracellular space] <=> Succinate [periplasm] | several | - | ECIAI39_0410 or ECIAI39_2218 or ECIAI39_1697 or ECIAI39_2352 | -
SUCRtex: sucrose transport transport via diffusion (extracellular to periplasm) | Sucrose [extracellular space] <=> Sucrose [periplasm] | several | - | ECIAI39_0410 or ECIAI39_2218 or ECIAI39_1697 or ECIAI39_2352 | -
SULFACtex: sulfoaceate transport via diffusion (extracellular to periplasm) | sulfoacetate [extracellular space] <=> sulfoacetate [periplasm] | several | - | ECIAI39_1697 or ECIAI39_2352 or ECIAI39_0410 or ECIAI39_2218 | -
TARTRDtex: D-tartrate transport via diffusion (extracellular to periplasm) | D-tartrate [extracellular space] <=> D-tartrate [periplasm] | several | - | ECIAI39_1697 or ECIAI39_2352 or ECIAI39_0410 or ECIAI39_2218 | -
TARTRtex: Tartrate transport via diffusion (extracellular to periplasm) | L-tartrate [extracellular space] <=> L-tartrate [periplasm] | several | - | ECIAI39_0410 or ECIAI39_2218 or ECIAI39_1697 or ECIAI39_2352 | -
TAURtex: taurine transport via diffusion (extracellular to periplasm) | Taurine [extracellular space] <=> Taurine [periplasm] | several | - | ECIAI39_0410 or ECIAI39_2218 or ECIAI39_1697 or ECIAI39_2352 | -
TCYNTtex: Thiocyanate transport via diffusion (extracellular to periplasm) | Thiocyanate [extracellular space] <=> Thiocyanate [periplasm] | several | - | ECIAI39_0410 or ECIAI39_2218 or ECIAI39_1697 or ECIAI39_2352 | -
THMDtex: thymidine transport via diffusion (extracellular to periplasm) | Thymidine [extracellular space] <=> Thymidine [periplasm] | several | - | ECIAI39_0410 or ECIAI39_2218 or ECIAI39_1697 or ECIAI39_2352 | -
THMtex: Thiamine transport via diffusion (extracellular to periplasm) | Thiamin [extracellular space] <=> Thiamin [periplasm] | several | - | ECIAI39_0410 or ECIAI39_2218 or ECIAI39_1697 or ECIAI39_2352 | -
THRPtex: phospho-L-threonine transport via diffusion (extracellular to periplasm) | L-Threonine O-3-phosphate [extracellular space] <=> L-Threonine O-3-phosphate [periplasm] | several | - | ECIAI39_0410 or ECIAI39_2218 or ECIAI39_1697 or ECIAI39_2352 | -
THRtex: L-threonine transport via diffusion (extracellular to periplasm) | L-Threonine [extracellular space] <=> L-Threonine [periplasm] | several | - | ECIAI39_0410 or ECIAI39_2218 or ECIAI39_1697 or ECIAI39_2352 | -
THYMtex: thymine transport via diffusion (extracellular to periplasm) | Thymine [extracellular space] <=> Thymine [periplasm] | several | - | ECIAI39_2218 or ECIAI39_1697 or ECIAI39_2352 or ECIAI39_0410 | -
TMAOtex: Trimethylamine N-oxide transport via diffusion (extracellular to periplasm) | Trimethylamine N-oxide [extracellular space] <=> Trimethylamine N-oxide [periplasm] | several | - | ECIAI39_0410 or ECIAI39_2218 or ECIAI39_1697 or ECIAI39_2352 | -
TMAtex: Trimethylamine transport via diffusion (extracellular to periplasm) | trimethylamine [extracellular space] <=> trimethylamine [periplasm] | several | - | ECIAI39_0410 or ECIAI39_2218 or ECIAI39_1697 or ECIAI39_2352 | -
TREtex: trehalose transport via diffusion (extracellular to periplasm) | Trehalose [extracellular space] <=> Trehalose [periplasm] | several | - | ECIAI39_0410 or ECIAI39_2218 or ECIAI39_1697 or ECIAI39_2352 | -
TRPtex: L-tryptophan transport via diffusion (extracellular to periplasm) | L-Tryptophan [extracellular space] <=> L-Tryptophan [periplasm] | several | - | ECIAI39_0410 or ECIAI39_2218 or ECIAI39_1697 or ECIAI39_2352 | -
TSULtex: thiosulfate transport via diffusion (extracellular to periplasm) | Thiosulfate [extracellular space] <=> Thiosulfate [periplasm] | several | - | ECIAI39_0410 or ECIAI39_2218 or ECIAI39_1697 or ECIAI39_2352 | -
TTRCYCtex: Tetracycline transport via diffusion (extracellular to periplasm) | tetracycline [extracellular space] <=> tetracycline [periplasm] | several | - | ECIAI39_1697 or ECIAI39_2352 or ECIAI39_2218 or ECIAI39_0410 | -
TUNGStex: tungstate transport via diffusion (extracellular to periplasm) | tungstate [extracellular space] <=> tungstate [periplasm] | several | - | ECIAI39_2352 or ECIAI39_1697 or ECIAI39_0410 or ECIAI39_2218 | -
TYMtex: tyramine transport via diffusion (extracellular to periplasm) | Tyramine [extracellular space] <=> Tyramine [periplasm] | several | - | ECIAI39_0410 or ECIAI39_2218 or ECIAI39_1697 or ECIAI39_2352 | -
TYRPtex: phopho-L-tyrosine transport via diffusion (extracellular to periplasm) | Phosphotyrosine [extracellular space] <=> Phosphotyrosine [periplasm] | several | - | ECIAI39_2352 or ECIAI39_0410 or ECIAI39_2218 or ECIAI39_1697 | -
TYRtex: L-tyrosine transport via diffusion (extracellular to periplasm) | L-Tyrosine [extracellular space] <=> L-Tyrosine [periplasm] | several | - | ECIAI39_0410 or ECIAI39_2218 or ECIAI39_1697 or ECIAI39_2352 | -
UACGAMtex: UDP-N-acetyl-D-glucosamine transport via diffusion (extracellular to periplasm) | UDP-N-acetyl-D-glucosamine [extracellular space] <=> UDP-N-acetyl-D-glucosamine [periplasm] | several | - | ECIAI39_0410 or ECIAI39_2218 or ECIAI39_1697 or ECIAI39_2352 | -
UDPACGALtex: UDP-N-acetyl-D-galactosamine transport via diffusion (extracellular to periplasm) | UDP-N-acetyl-D-galactosamine [extracellular space] <=> UDP-N-acetyl-D-galactosamine [periplasm] | several | - | ECIAI39_0410 or ECIAI39_2218 or ECIAI39_1697 or ECIAI39_2352 | -
UDPGALtex: UDPgalactose transport via diffusion (extracellular to periplasm) | UDPgalactose [extracellular space] <=> UDPgalactose [periplasm] | several | - | ECIAI39_0410 or ECIAI39_2218 or ECIAI39_1697 or ECIAI39_2352 | -
UDPGLCURtex: UDP-D-glucuronate transport via diffusion (extracellular to periplasm) | UDP-D-glucuronate [extracellular space] <=> UDP-D-glucuronate [periplasm] | several | - | ECIAI39_0410 or ECIAI39_2218 or ECIAI39_1697 or ECIAI39_2352 | -
UDPGtex: UDPglucose transport via diffusion (extracellular to periplasm) | UDPglucose [extracellular space] <=> UDPglucose [periplasm] | several | - | ECIAI39_0410 or ECIAI39_2218 or ECIAI39_1697 or ECIAI39_2352 | -
UMPtex: UMP transport via diffusion (extracellular to periplasm) | UMP [extracellular space] <=> UMP [periplasm] | several | - | ECIAI39_2218 or ECIAI39_1697 or ECIAI39_2352 or ECIAI39_0410 | -
URAtex: uracil transport via diffusion (extracellular to periplasm) | Uracil [extracellular space] <=> Uracil [periplasm] | several | - | ECIAI39_0410 or ECIAI39_2218 or ECIAI39_1697 or ECIAI39_2352 | -
UREAtex: Urea transport via diffusion (extracellular to periplasm) | Urea [extracellular space] <=> Urea [periplasm] | several | - | ECIAI39_0410 or ECIAI39_2218 or ECIAI39_1697 or ECIAI39_2352 | -
VALtex: L-valine transport via diffusion (extracellular to periplasm) | L-Valine [extracellular space] <=> L-Valine [periplasm] | several | - | ECIAI39_0410 or ECIAI39_2218 or ECIAI39_1697 or ECIAI39_2352 | -
XANtex: xanthine transport via diffusion (extracellular to periplasm) | Xanthine [extracellular space] <=> Xanthine [periplasm] | several | - | ECIAI39_0410 or ECIAI39_2218 or ECIAI39_1697 or ECIAI39_2352 | -
XMPtex: XMP transport via diffusion (extracellular to periplasm) | Xanthosine 5'-phosphate [extracellular space] <=> Xanthosine 5'-phosphate [periplasm] | several | - | ECIAI39_0410 or ECIAI39_2218 or ECIAI39_1697 or ECIAI39_2352 | -
XTSNtex: xanthosine transport via diffusion (extracellular to periplasm) | Xanthosine [extracellular space] <=> Xanthosine [periplasm] | several | - | ECIAI39_0410 or ECIAI39_2218 or ECIAI39_1697 or ECIAI39_2352 | -
XYLUtex: L-xylulose transport via diffusion (extracellular to periplasm) | L-Xylulose [extracellular space] <=> L-Xylulose [periplasm] | several | - | ECIAI39_0410 or ECIAI39_2218 or ECIAI39_1697 or ECIAI39_2352 | -
XYLtex: D-xylose transport via diffusion (extracellular to periplasm) | D-Xylose [extracellular space] <=> D-Xylose [periplasm] | several | - | ECIAI39_0410 or ECIAI39_2218 or ECIAI39_1697 or ECIAI39_2352 | -
Zn2tex: zinc (Zn+2) transport via diffusion (extracellular to periplasm) | Zinc [extracellular space] <=> Zinc [periplasm] | several | - | ECIAI39_0410 or ECIAI39_2218 or ECIAI39_1697 or ECIAI39_2352 | -
DRIBtex: deoxyribose transport via diffusion extracellular to periplasm | 2-Deoxy-D-ribose [extracellular space] <=> 2-Deoxy-D-ribose [periplasm] | several | - | ECIAI39_0410 or ECIAI39_1697 or ECIAI39_2352 | -
3PGtex: 3 Phospho D glycerate transport via diffusion extracellular to periplasm | 3-Phospho-D-glycerate [extracellular space] <=> 3-Phospho-D-glycerate [periplasm] | several | - | ECIAI39_0410 or ECIAI39_1697 or ECIAI39_2352 | -
SALCHSXtex: Salmochelin SX via diffusion extracellular to periplasm | Salmochelin-SX [extracellular space] <=> Salmochelin-SX [periplasm] | several | - | ECIAI39_0410 or ECIAI39_1697 or ECIAI39_2352 | -
ICITtex: citrate transport via diffusion extracellular to periplasm | Isocitrate [extracellular space] <=> Isocitrate [periplasm] | several | - | ECIAI39_0410 or ECIAI39_1697 or ECIAI39_2352 | -
CYSItex: L cystine transport via diffusion extracellular to periplasm | L-Cystine [extracellular space] <=> L-Cystine [periplasm] | several | - | ECIAI39_0410 or ECIAI39_1697 or ECIAI39_2352 | -
OAAtex: Oxaloacetate transport via diffusion extracellular to periplasm | Oxaloacetate [extracellular space] <=> Oxaloacetate [periplasm] | several | 5.3.2.2 | ECIAI39_1697 or ECIAI39_0410 or ECIAI39_2352 | -
TETtex: Tetrathionate transport via diffusion extracellular to periplasm | Tetrathionate [extracellular space] <=> Tetrathionate [periplasm] | several | - | ECIAI39_0410 or ECIAI39_1697 or ECIAI39_2352 | -
TAGtex: D Tagatose transport via diffusion extracellular to periplasm | D-Tagatose [extracellular space] <=> D-Tagatose [periplasm] | several | - | ECIAI39_0410 or ECIAI39_1697 or ECIAI39_2352 | -
ACONCtex: cisaconitat transport via diffusion extracellular to periplasm | cis-Aconitate [extracellular space] <=> cis-Aconitate [periplasm] | several | - | ECIAI39_0410 or ECIAI39_1697 or ECIAI39_2352 | -
AIRStex: Aminoimidazole riboside transport via diffusion extracellular to periplasm | Aminoimidazole-riboside [extracellular space] <=> Aminoimidazole-riboside [periplasm] | several | - | ECIAI39_0410 or ECIAI39_1697 or ECIAI39_2352 | -
AEPtex: AEP transport via diffusion extracellular to periplasm | 2-Aminoethylphosphonate [extracellular space] <=> 2-Aminoethylphosphonate [periplasm] | several | - | ECIAI39_0410 or ECIAI39_1697 or ECIAI39_2352 | -
2PGtex: D Glycerate 2 phosphate transport via diffusion extracellular to periplasm | D-Glycerate-2-phosphate [extracellular space] <=> D-Glycerate-2-phosphate [periplasm] | several | - | ECIAI39_0410 or ECIAI39_1697 or ECIAI39_2352 | -
FOAMtex: Formamide transport via diffusion extracellular to periplasm | Formamide [extracellular space] <=> Formamide [periplasm] | several | - | ECIAI39_0410 or ECIAI39_1697 or ECIAI39_2352 | -
CLBtex: cellobiose transport transport via diffusion extracellular to periplasm | cellobiose [extracellular space] <=> Cellobiose [periplasm] | several | - | ECIAI39_0410 or ECIAI39_2218 or ECIAI39_1697 or ECIAI39_2352 | -
CLBtpp: cellobiose transport via permease | Cellobiose [periplasm] => Cellobiose [cytosol] | several | - | ECIAI39_1830 | -
3hoxpactex: 3 hydroxyphenylacetic acid transport via diffusion extracellular to periplasm | 3 Hydroxyphenylacetic acid [extracellular space] <=> 3 Hydroxyphenylacetic acid [periplasm] | several | - | ECIAI39_0410 or ECIAI39_2218 or ECIAI39_1697 or ECIAI39_2352 | -
GALAMtex: D Galactosamine transport transport via diffusion extracellular to periplasm | D Galactosamine [extracellular space] <=> D Galactosamine [periplasm] | several | - | ECIAI39_0410 or ECIAI39_2218 or ECIAI39_1697 or ECIAI39_2352 | -
SALCNtex: Salicin transport transport via diffusion extracellular to periplasm | Salicin [extracellular space] <=> Salicin [periplasm] | several | - | ECIAI39_0410 or ECIAI39_2218 or ECIAI39_1697 or ECIAI39_2352 | -
SALCtpp: Salicin transport via permease | Salicin [periplasm] => Salicin [cytosol] | several | - | ECIAI39_1830 | -
RAFFtex: raffinose transport transport via diffusion extracellular to periplasm | Raffinose [extracellular space] <=> Raffinose [periplasm] | several | - | ECIAI39_0410 or ECIAI39_2218 or ECIAI39_1697 or ECIAI39_2352 | -
DARBtex: D-arabinose transport via diffusion (extracellular to periplasm) | D-Arabinose [extracellular space] <=> D-Arabinose [periplasm] | several | - | ECIAI39_0410 or ECIAI39_2218 or ECIAI39_1697 or ECIAI39_2352 | -